One subsystem of KBase model GCF_000007845.1, a genome-scale metabolic model of Bacillus anthracis str. Ames: 5 reactions and 7 genes.
The model file names no subsystems; reactions are grouped by the subsystem or pathway that their identifiers have in BiGG, VMH, KEGG or MetaCyc, so a group may be only a fragment of its pathway.

- NAD + CoA + 3-Oxopropanoate <=> NADH + CO2 + Acetyl-CoA in the cytosol. 3-Oxopropanoate:NAD+ oxidoreductase (decarboxylating, CoA-acetylating) (EC 1.2.1.18, 1.2.1.27), encoded by BA_2513 or BA_2354. KEGG R00705.
- 3-Hydroxypropanoyl-CoA <=> H2O + Acrylyl-CoA in the cytosol. 3-Hydroxypropionyl-CoA hydro-lyase (EC 4.2.1.116, 4.2.1.17), encoded by BA_4761. KEGG R03045.
- L-Aspartate + H+ => CO2 + beta-Alanine in the cytosol. L-aspartate 1-carboxy-lyase (beta-alanine-forming) (EC 4.1.1.11, 4.1.1.15), encoded by BA_1564. KEGG R00489.
- NADH + 2 H+ + beta-Alanine <=> H2O + NAD + 3-Aminopropanal in the cytosol. 3-aminopropanal:NAD+ oxidoreductase (EC 1.2.1.-, 1.2.1.19, 1.2.1.3), encoded by BA_1296 and BA_3609. KEGG R00904.
- ATP + beta-Alanine + Pantoate => PPi + AMP + 2 H+ + PAN in the cytosol. (R)-Pantoate:beta-alanine ligase (AMP-forming) (EC 6.3.2.1), encoded by BA_1563. KEGG R02473.

Genes: BA_2513, BA_2354, BA_4761, BA_1564, BA_1296, BA_3609, BA_1563

Subsystem: beta-Alanine metabolism